One subsystem of AGORA2 Salmonella enterica subsp enterica serovar Newport str CVM 19449, a genome-scale metabolic model of Salmonella enterica subsp enterica serovar Newport str CVM 19449, version 2.01: 33 reactions and 66 genes.

- H2O + S-(2-Hydroxyacyl)glutathione <=> 2-Hydroxy carboxylate + Reduced glutathione in the cytosol. S-(2-Hydroxyacyl)glutathione hydrolase, encoded by WP_000286124.1.
- Reduced glutathione + methylglyoxal => (R)-S-lactoylglutathionate(1-) in the cytosol. Lactoylglutathione Lyase (EC 4.4.1.5), encoded by SEEN449_RS26090 or WP_001237787.1.
- H2O + (R)-S-lactoylglutathionate(1-) => Reduced glutathione + H+ + D-lactate in the cytosol. Hydroxyacylglutathione Hydrolase (EC 3.1.2.6), encoded by (WP_001052773.1 or SEEN449_RS34340) or WP_000286124.1.
- 2 Ferricytochrome c + D-lactate => 2 Ferrocytochrome C + 2 H+ + Pyruvate in the cytosol. D-Lactate dehydrogenase irreversible (EC 1.1.2.4, 1.1.2.5), encoded by SEEN449_RS36285 or SEEN449_RS28000 or WP_000095234.1.
- 2-Oxobutanoate + H+ + Pyruvate => (S)-2-Aceto-2-hydroxybutanoate + CO2 in the cytosol. 2-aceto-2-hydroxybutanoate synthase (EC 2.2.1.6), encoded by WP_000168439.1.
- Acetylenedicarboxylate + H2O + H+ <=> CO2 + Pyruvate in the cytosol. acetylenedicarboxylate carboxy-lyase (pyruvate-forming), encoded by WP_001173252.1.
- D-lactate + NAD+ <=> H+ + NADH + Pyruvate in the cytosol. D-Lactate Dehydrogenase (EC 1.1.1.28), encoded by (SEEN449_RS36285 or WP_000095234.1 or SEEN449_RS28000) or (SEEN449_RS36285 or WP_000095234.1 or SEEN449_RS28000).
- CoA + Pyruvate => Acetyl-CoA + Formate in the cytosol. pyruvate formate lyase (EC 2.3.1.54), encoded by (SEEN449_RS30395 or SEEN449_RS45230 or SEEN449_RS37610 or SEEN449_RS25610) or (SEEN449_RS30400 or SEEN449_RS45240 or SEEN449_RS25615).
- Acetaldehyde + CoA + NAD+ <=> Acetyl-CoA + H+ + NADH in the cytosol. acetaldehyde dehydrogenase (acetylating) (EC 1.2.1.10), encoded by SEEN449_RS32245 or SEEN449_RS28500.
- Acetyl-CoA + Carboxybiotin-carboxyl-carrier protein => Holocarboxylase (biotin covalent bound to Lys residue of apoC) + Malonyl-CoA in the cytosol. Acetyl-CoA:carbon-dioxide ligase (ADP-forming) (EC 6.4.1.2), encoded by SEEN449_RS30255 and SEEN449_RS24345.
- Acetyl-CoA + CO2 + Reduced ferredoxin <=> CoA + Oxidized ferredoxin + H+ + Pyruvate in the cytosol. Pyruvate-flavodoxin oxidoreductase (EC 1.2.7.-) (EC 1.2.7.1), encoded by SEEN449_RS28015.
- H2O + Pyruvate + Ubiquinone-8 => Acetate + CO2 + Ubiquinol-8 in the cytosol. pyruvate oxidase (EC 1.2.2.2), encoded by SEEN449_RS23775.
- Acetate + ATP <=> Acetyl phosphate + ADP in the cytosol. acetate kinase (EC 2.7.2.1), encoded by (SEEN449_RS37615 or WP_000095689.1 or SEEN449_RS24490) or (WP_001001860.1 or WP_000120647.1 or SEEN449_RS37615).
- Acetyl phosphate + H2O => Acetate + H+ + phosphate in the cytosol. acylphosphatase (2) (EC 3.6.1.7), encoded by SEEN449_RS38495.
- Acetate + Diphosphate => Acetyl phosphate + phosphate in the cytosol. Pyrophosphate:acetate phosphotransferase, encoded by WP_000855337.1 or WP_000428751.1 or SEEN449_RS30935 or SEEN449_RS35665.
- Acetyl-CoA + phosphate <=> Acetyl phosphate + CoA in the cytosol. phosphotransacetylase (EC 2.3.1.8), encoded by WP_000086692.1 or SEEN449_RS24485 or WP_000582939.1.
- H+ + Pyruvate => Acetaldehyde + CO2 in the cytosol. pyruvate decarboxylase (EC 4.1.1.1), encoded by SEEN449_RS32540 or SEEN449_RS32540.
- H+ + O2 + phosphate + Pyruvate => Acetyl phosphate + CO2 + Hydrogen peroxide in the cytosol. pyruvate oxidase (EC 1.2.3.3), encoded by WP_000815324.1.
- D-lactate + Ubiquinone-8 => Pyruvate + Ubiquinol-8 in the cytosol. D-lactate dehydrogenase (EC 1.1.2.4), encoded by SEEN449_RS28000 or WP_000095234.1 or SEEN449_RS36285.
- Aminoacetaldehyde + H2O + NAD+ <=> Glycine + 2 H+ + NADH in the cytosol. aldehyde dehydrogenase (aminoacetaldehyde, nad[c]) (EC 1.2.1.3), encoded by SEEN449_RS42295 or WP_000183994.1 or WP_000153505.1 or WP_001097680.1.
- (R)-Acetoin <=> (S)-Acetoin in the cytosol. (R)-Acetoin racemase, encoded by SEEN449_RS34190 or SEEN449_RS43575 or WP_000816284.1.
- CO2 + NADH + Succinyl-CoA => 2-Oxoglutarate + CoA + NAD+ in the cytosol. 2-Oxogluterate synthase (EC 1.2.4.2, 1.8.1.4, 2.3.1.61), encoded by SEEN449_RS40790 or SEEN449_RS40795 or WP_000972975.1.
- D-Glyceraldehyde + H+ + NADH <=> Glycerol + NAD+ in the cytosol. alcohol dehydrogenase (glycerol) (EC 1.1.1.1), encoded by WP_000645183.1 or SEEN449_RS30840 or SEEN449_RS27620 or SEEN449_RS28500 or WP_000864926.1 or WP_000152553.1.
- enol-Oxaloacetate <=> Acetylenedicarboxylate + H2O in the cytosol. 2-Hydroxyethylenedicarboxylate hydro-lyase, encoded by WP_001173252.1.
- H2O + (S)-lactaldehyde + NAD+ => 2 H+ + L-lactate + NADH in the cytosol. Lactaldehyde Dehydrogenase (EC 1.2.1.22), encoded by SEEN449_RS42655 or SEEN449_RS34010.
- L-lactate => Acetaldehyde + Formate in the cytosol. S lactate acetaldehyde lyase formate forming, encoded by SEEN449_RS26795.
- 2 Ferricytochrome c + L-lactate => 2 Ferrocytochrome C + 2 H+ + Pyruvate in the cytosol. L-Lactate dehydrogenase, irreversible, encoded by SEEN449_RS35815.
- L-lactate + Ubiquinone-8 => Pyruvate + Ubiquinol-8 in the cytosol. L-Lactate dehydrogenase (ubiquinone) (EC 1.1.2.3), encoded by SEEN449_RS35815.
- L-lactate + Menaquinone 8 => Menaquinol 8 + Pyruvate in the cytosol. L-Lactate dehydrogenase (menaquinone) (EC 1.1.2.3), encoded by SEEN449_RS35815.
- glycolaldehyde + H+ + NADH <=> 1,2-Ethanediol + NAD+ in the cytosol. Lactaldehyde reductase (glycolaldehyde), encoded by SEEN449_RS41475 or WP_000013565.1 or WP_000009249.1.
- L-malate + NADP+ => CO2 + NADPH + Pyruvate in the cytosol. Malic Enzyme (NADP) (EC 1.1.1.40), encoded by WP_000344299.1 or SEEN449_RS32205.
- Dihydroxyacetone phosphate => methylglyoxal + phosphate in the cytosol. Methylglyoxal Synthase (EC 4.2.3.3), encoded by SEEN449_RS38460 or WP_000424187.1.
- CO2 + H2O + Phosphoenolpyruvate => H+ + Oxaloacetate + phosphate in the cytosol. phosphoenolpyruvate carboxylase (EC 4.1.1.31), encoded by WP_001005548.1 or SEEN449_RS30420.

Genes: WP_000286124.1, SEEN449_RS42295, WP_000183994.1, WP_000153505.1, WP_001097680.1, SEEN449_RS32245, SEEN449_RS28500, SEEN449_RS30255, SEEN449_RS24345, WP_000168439.1, SEEN449_RS37615, WP_000095689.1, SEEN449_RS24490, WP_001001860.1, WP_000120647.1, WP_001173252.1, SEEN449_RS34190, SEEN449_RS43575, WP_000816284.1, SEEN449_RS38495, SEEN449_RS40790, SEEN449_RS40795, WP_000972975.1, WP_000645183.1, SEEN449_RS30840, SEEN449_RS27620, WP_000864926.1, WP_000152553.1, SEEN449_RS36285, SEEN449_RS28000, WP_000095234.1, WP_001052773.1, SEEN449_RS34340, SEEN449_RS26795, SEEN449_RS42655, SEEN449_RS34010, SEEN449_RS41475, WP_000013565.1, WP_000009249.1, SEEN449_RS26090, WP_001237787.1, SEEN449_RS35815, WP_000344299.1, SEEN449_RS32205, SEEN449_RS38460, WP_000424187.1, SEEN449_RS30395, SEEN449_RS45230, SEEN449_RS37610, SEEN449_RS25610, SEEN449_RS30400, SEEN449_RS45240, SEEN449_RS25615, SEEN449_RS28015, SEEN449_RS23775, WP_001005548.1, SEEN449_RS30420, WP_000855337.1, WP_000428751.1, SEEN449_RS30935, SEEN449_RS35665, WP_000086692.1, SEEN449_RS24485, WP_000582939.1, SEEN449_RS32540, WP_000815324.1

Subsystem: Pyruvate metabolism